A KEGG organism pathway
Organism: Rhizobium etli bv. mimosae IE4771 (Prokaryotes > Bacteria > Alphaproteobacteria > Rhizobium)
Projected from a reference pathway through KEGG orthologs, so not all of it need apply to this organism.

Reaction sequence 1 (genes listed for only part of it)
1) L-Glutamate => 4-Aminobutanoate. Reaction R00261. No gene is listed for this step.
2) 4-Aminobutanoate <=> Succinate semialdehyde. 4-Aminobutanoate + 2-Oxoglutarate <=> Succinate semialdehyde + L-Glutamate (R01648, EC 2.6.1.19). Catalysed by 4-aminobutyrate aminotransferase: gabT (IE4771_CH00107). Alternatively: 4-Aminobutanoate + Pyruvate <=> Succinate semialdehyde + L-Alanine (R10178, EC 2.6.1.96). Catalysed by 4-aminobutyrate---pyruvate transaminase: IE4771_CH02244.
3) Succinate semialdehyde => Succinate. Succinate semialdehyde + NAD+ + H2O <=> Succinate + NADH + H+ (R00713, EC 1.2.1.16). Catalysed by succinate-semialdehyde dehydrogenase / glutarate-semialdehyde dehydrogenase: IE4771_PD00352, IE4771_PD00567, IE4771_PA00066, gabD-2 (IE4771_PB00270), IE4771_PD00372, IE4771_PD00607, IE4771_CH02246, IE4771_PA00130, IE4771_PB00037, IE4771_PE00034, IE4771_CH00979, gabD-1 (IE4771_CH00106). Alternatively: Succinate semialdehyde + NADP+ + H2O <=> Succinate + NADPH + H+ (R00714, EC 1.2.1.16, 1.2.1.79). Catalysed by succinate-semialdehyde dehydrogenase / glutarate-semialdehyde dehydrogenase: IE4771_PD00352, IE4771_PD00567, IE4771_PA00066, gabD-2, IE4771_PD00372, IE4771_PD00607, IE4771_CH02246, IE4771_PA00130, IE4771_PB00037, IE4771_PE00034, IE4771_CH00979, gabD-1.

Further reactions
  Acetyl-CoA <=> Acetoacetyl-CoA. 2 Acetyl-CoA <=> CoA + Acetoacetyl-CoA (R00238, EC 2.3.1.9). Catalysed by acetyl-CoA C-acetyltransferase: phbA-1 (IE4771_CH04354), phbA-2 (IE4771_PB00267), IE4771_PC00307, vraB (IE4771_PD00023), IE4771_PE00068, fadA (IE4771_CH00625).
  Acetoacetate <=> (R)-3-Hydroxybutanoate. (R)-3-Hydroxybutanoate + NAD+ <=> Acetoacetate + NADH + H+ (R01361, EC 1.1.1.30). Catalysed by 3-hydroxybutyrate dehydrogenase: bdhA (IE4771_CH03383).
  Acetoacetate <=> Acetoacetyl-CoA. Succinyl-CoA + Acetoacetate <=> Succinate + Acetoacetyl-CoA (R00410, EC 2.8.3.5). Catalysed by 3-oxoacid CoA-transferase subunit A: lpsI (IE4771_PB00265); 3-oxoacid CoA-transferase subunit B: lpsJ (IE4771_PB00266).
  Acetoacetate => Acetoacetyl-CoA. ATP + Acetoacetate + CoA <=> AMP + Diphosphate + Acetoacetyl-CoA (R01357, EC 6.2.1.16). Catalysed by acetoacetyl-CoA synthetase: IE4771_CH00775.
  Succinate <=> Fumarate. Quinone + Succinate <=> Hydroquinone + Fumarate (R02164, EC 1.3.5.1). Catalysed by succinate dehydrogenase flavoprotein subunit: sdhA (IE4771_CH04222); succinate dehydrogenase iron-sulfur subunit: sdhB (IE4771_CH04221); succinate dehydrogenase cytochrome b subunit: sdhC (IE4771_CH04224); succinate dehydrogenase membrane anchor subunit: sdhD (IE4771_CH04223).
  (R)-Malate <=> Pyruvate. (R)-Malate + NAD+ <=> Pyruvate + CO2 + NADH + H+ (R00215, EC 1.1.1.83). Catalysed by tartrate dehydrogenase/decarboxylase / D-malate dehydrogenase: ttuC-1 (IE4771_PD00351), ttuC-2 (IE4771_PD00575).
  Pyruvate => (S)-2-Acetolactate. (S)-2-Acetolactate + CO2 <=> 2 Pyruvate (R00226, EC 2.2.1.6). Catalysed by acetolactate synthase I/II/III large subunit: IE4771_PE00288, IE4771_PD00280, ilvI (IE4771_CH02955), IE4771_CH03144; acetolactate synthase I/III small subunit: ilvH (IE4771_CH02954).
  (R)-Acetoin <=> (R,R)-Butane-2,3-diol. (R,R)-Butane-2,3-diol + NAD+ <=> (R)-Acetoin + NADH + H+ (R02946, EC 1.1.1.4). Catalysed by meso-butanediol dehydrogenase / (S,S)-butanediol dehydrogenase / diacetyl reductase: IE4771_CH02535.
  Diacetyl => (R)-Acetoin. (R)-Acetoin + NAD+ <=> Diacetyl + NADH + H+ (R02855, EC 1.1.1.303). Catalysed by meso-butanediol dehydrogenase / (S,S)-butanediol dehydrogenase / diacetyl reductase: IE4771_CH02535.
  Diacetyl => (S)-Acetoin. Diacetyl + NADH + H+ <=> (S)-Acetoin + NAD+ (R09078, EC 1.1.1.304). Catalysed by meso-butanediol dehydrogenase / (S,S)-butanediol dehydrogenase / diacetyl reductase: IE4771_CH02535; meso-butanediol dehydrogenase / (S,S)-butanediol dehydrogenase / diacetyl reductase: IE4771_PA00160.
  (S)-Acetoin <=> (S,S)-Butane-2,3-diol. (S,S)-Butane-2,3-diol + NAD+ <=> (S)-Acetoin + NADH + H+ (R03707, EC 1.1.1.76). Catalysed by meso-butanediol dehydrogenase / (S,S)-butanediol dehydrogenase / diacetyl reductase: IE4771_CH02535; meso-butanediol dehydrogenase / (S,S)-butanediol dehydrogenase / diacetyl reductase: IE4771_PA00160.
  Butanoyl-CoA => Crotonoyl-CoA. Butanoyl-CoA + FAD <=> FADH2 + Crotonoyl-CoA (R01175, EC 1.3.8.1). Catalysed by butyryl-CoA dehydrogenase: IE4771_PE00069.
  Crotonoyl-CoA <=> (S)-3-Hydroxybutanoyl-CoA. (S)-3-Hydroxybutanoyl-CoA <=> Crotonoyl-CoA + H2O (R03026, EC 4.2.1.150, 4.2.1.17). Catalysed by enoyl-CoA hydratase: fadB (IE4771_CH00393); short-chain-enoyl-CoA hydratase: IE4771_CH01788; 3-hydroxyacyl-CoA dehydrogenase / enoyl-CoA hydratase / 3-hydroxybutyryl-CoA epimerase: fadJ (IE4771_CH00626).
  (S)-3-Hydroxybutanoyl-CoA <=> Acetoacetyl-CoA. (S)-3-Hydroxybutanoyl-CoA + NAD+ <=> Acetoacetyl-CoA + NADH + H+ (R01975, EC 1.1.1.35). Catalysed by 3-hydroxyacyl-CoA dehydrogenase / enoyl-CoA hydratase / 3-hydroxybutyryl-CoA epimerase: fadJ.
  (S)-3-Hydroxybutanoyl-CoA <=> Acetoacetyl-CoA. (S)-3-Hydroxybutanoyl-CoA + NADP+ <=> Acetoacetyl-CoA + NADPH + H+ (R01976, EC 1.1.1.157). Catalysed by 3-hydroxybutyryl-CoA dehydrogenase: hbdA-2 (IE4771_CH04109), hbdA-1 (IE4771_CH02336).
  (S)-3-Hydroxybutanoyl-CoA <=> (R)-3-Hydroxybutanoyl-CoA (R03276, EC 5.1.2.3). Catalysed by 3-hydroxyacyl-CoA dehydrogenase / enoyl-CoA hydratase / 3-hydroxybutyryl-CoA epimerase: fadJ.
  (R)-3-Hydroxybutanoyl-CoA <=> Acetoacetyl-CoA. (R)-3-Hydroxybutanoyl-CoA + NADP+ <=> Acetoacetyl-CoA + NADPH + H+ (R01977, EC 1.1.1.36). Catalysed by acetoacetyl-CoA reductase: phbB (IE4771_CH04355).
  (R)-3-Hydroxybutanoyl-CoA <=> Poly-beta-hydroxybutyrate. n (R)-3-Hydroxybutanoyl-CoA <=> Poly-beta-hydroxybutyrate + n CoA (R04254, EC 2.3.1.304). Catalysed by poly[(R)-3-hydroxyalkanoate] polymerase subunit PhaC: phbC (IE4771_CH01985).
  Poly-beta-hydroxybutyrate <=> (R)-3-((R)-3-Hydroxybutanoyloxy)butanoate. Poly-beta-hydroxybutyrate + H2O <=> Poly[(R)-3-hydroxybutanoate]x + (R)-3-((R)-3-Hydroxybutanoyloxy)butanoate (R05118, EC 3.1.1.75). Catalysed by poly(3-hydroxybutyrate) depolymerase: IE4771_CH00017.
  Maleic acid <=> Fumarate (R01087, EC 5.2.1.1). Catalysed by maleate isomerase: eutA (IE4771_PD00203).
  meso-2,3-Butanediol <=> (R)-Acetoin. meso-2,3-Butanediol + NAD+ <=> (R)-Acetoin + NADH + H+ (R10505, EC 1.1.1.-). Catalysed by meso-butanediol dehydrogenase / (S,S)-butanediol dehydrogenase / diacetyl reductase: IE4771_CH02535; meso-butanediol dehydrogenase / (S,S)-butanediol dehydrogenase / diacetyl reductase: IE4771_PA00160.

The pathway described above: Butanoate metabolism - Rhizobium etli bv. mimosae IE4771
KEGG pathway rei00650
Class: Metabolism > Carbohydrate metabolism
